One subsystem of GCF_001422545 (apachecolab/GEM-Generation-Pipeline), a genome-scale metabolic model of an organism or community that the file does not name: 25 reactions and 28 genes.
The model file names no subsystems; reactions are grouped by the subsystem or pathway that their identifiers have in BiGG, VMH, KEGG or MetaCyc, so a group may be only a fragment of its pathway.

1. Adenylosuccinate synthase, EC 6.3.4.4
   L-Aspartate + GTP + IMP => N6-(1,2-Dicarboxyethyl)-AMP + GDP + 2 H+ + Phosphate  (cytosol)
   Genes: WP_056851416.1

2. Adenylsuccinate lyase, EC 4.3.2.2
   N6-(1,2-Dicarboxyethyl)-AMP <=> AMP + Fumarate  (cytosol)
   Genes: WP_056849979.1

3. Adenylosuccinate lyase, EC 4.3.2.2
   (S)-2-[5-Amino-1-(5-phospho-D-ribosyl)imidazole-4-carboxamido]succinate <=> 5-Amino-1-(5-Phospho-D-ribosyl)imidazole-4-carboxamide + Fumarate  (cytosol)
   Genes: WP_056849979.1

4. Phosphoribosylaminoimidazolecarboxamide formyltransferase, EC 2.1.2.3
   10-Formyltetrahydrofolate + 5-Amino-1-(5-Phospho-D-ribosyl)imidazole-4-carboxamide <=> 5-Formamido-1-(5-phospho-D-ribosyl)imidazole-4-carboxamide + 5,6,7,8-Tetrahydrofolate  (cytosol)
   Genes: WP_056851800.1

5. IMP cyclohydrolase, EC 2.1.2.3, 3.5.4.10
   H2O + IMP <=> 5-Formamido-1-(5-phospho-D-ribosyl)imidazole-4-carboxamide  (cytosol)
   Genes: WP_056851800.1

6. Phosphoribosylglycinamide formyltransferase, EC 2.1.2.2
   10-Formyltetrahydrofolate + N1-(5-Phospho-D-ribosyl)glycinamide <=> N2-Formyl-N1-(5-phospho-D-ribosyl)glycinamide + H+ + 5,6,7,8-Tetrahydrofolate  (cytosol)
   Genes: WP_056849472.1 or WP_056851148.1

7. Phosphoribosylformylglycinamidine synthase, EC 6.3.5.3
   ATP + N2-Formyl-N1-(5-phospho-D-ribosyl)glycinamide + L-Glutamine + H2O => ADP + 2-(Formamido)-N1-(5-phospho-D-ribosyl)acetamidine + L-Glutamate + 2 H+ + Phosphate  (cytosol)
   Genes: WP_056849883.1 or WP_056850904.1

8. Phosphoribosylaminoimidazole synthase, EC 6.3.3.1
   ATP + 2-(Formamido)-N1-(5-phospho-D-ribosyl)acetamidine => ADP + 5-amino-1-(5-phospho-D-ribosyl)imidazole + H+ + Phosphate  (cytosol)
   Genes: WP_056849879.1 or WP_056851148.1

9. Fumarate dependent DHORD, EC 1.3.98.1
   (S)-Dihydroorotate + Fumarate => Orotate + Succinate  (cytosol)
   Genes: WP_056849553.1

10. Orotate phosphoribosyltransferase, EC 2.4.2.10
   Orotidine 5'-phosphate + Diphosphate <=> Orotate + 5-Phospho-alpha-D-ribose 1-diphosphate  (cytosol)
   Genes: WP_056851231.1

11. Glutamine phosphoribosyldiphosphate amidotransferase, EC 2.4.2.14
   L-Glutamine + H2O + 5-Phospho-alpha-D-ribose 1-diphosphate => L-Glutamate + Diphosphate + 5-Phospho-beta-D-ribosylamine  (cytosol)
   Genes: WP_056849393.1

12. Phosphoribosylglycinamide synthase, EC 6.3.4.13
   ATP + Glycine + 5-Phospho-beta-D-ribosylamine <=> ADP + N1-(5-Phospho-D-ribosyl)glycinamide + H+ + Phosphate  (cytosol)
   Genes: WP_056851148.1

13. Aspartate carbamoyltransferase, EC 2.1.3.2
   L-Aspartate + Carbamoyl phosphate => N-Carbamoyl-L-aspartate + H+ + Phosphate  (cytosol)
   Genes: WP_056848090.1 or WP_056851436.1

14. Dihydroorotase, EC 3.5.2.3
   (S)-Dihydroorotate + H2O <=> N-Carbamoyl-L-aspartate + H+  (cytosol)
   Genes: WP_056849601.1 or WP_056851104.1 or WP_056851346.1

15. CTP synthase (glutamine), EC 6.3.4.2
   ATP + L-Glutamine + H2O + UTP => ADP + CTP + L-Glutamate + 2 H+ + Phosphate  (cytosol)
   Genes: WP_056848918.1

16. Dihydoorotic acid dehydrogenase (quinone8)
   (S)-Dihydroorotate + Ubiquinone-8 => Orotate + Ubiquinol-8  (cytosol)
   Genes: WP_056849553.1

17. Dihydroorotic acid (menaquinone-8)
   (S)-Dihydroorotate + Menaquinone 8 => Menaquinol 8 + Orotate  (cytosol)
   Genes: WP_056849553.1

18. Dihydoorotic acid dehydrogenase  irreversible, EC 1.3.99.11
   (S)-Dihydroorotate + O2 => Hydrogen peroxide + Orotate  (cytosol)
   Genes: WP_056849553.1

19. IMP dehydrogenase, EC 1.1.1.205
   H2O + IMP + Nicotinamide adenine dinucleotide => H+ + Nicotinamide adenine dinucleotide - reduced + Xanthosine 5'-phosphate  (cytosol)
   Genes: WP_056849252.1 or WP_056850281.1 or WP_056850293.1

20. GMP synthase, EC 6.3.5.2
   ATP + Ammonium + Xanthosine 5'-phosphate => AMP + GMP + 2 H+ + Diphosphate  (cytosol)
   Genes: WP_056849398.1

21. Guanylate kinase  GMPdATP, EC 2.7.4.8
   DATP + GMP <=> DADP + GDP  (cytosol)
   Genes: WP_056848300.1

22. GMP synthase, EC 6.3.5.2
   ATP + L-Glutamine + H2O + Xanthosine 5'-phosphate => AMP + L-Glutamate + GMP + 2 H+ + Diphosphate  (cytosol)
   Genes: WP_056849398.1

23. Orotidine-5'-phosphate decarboxylase, EC 4.1.1.23
   H+ + Orotidine 5'-phosphate => CO2 + UMP  (cytosol)
   Genes: WP_056849740.1

24. Phosphoribosylaminoimidazolesuccinocarboxamide synthase, EC 6.3.2.6
   5-amino-1-(5-phospho-D-ribosyl)imidazole-4-carboxylate + L-Aspartate + ATP => (S)-2-[5-Amino-1-(5-phospho-D-ribosyl)imidazole-4-carboxamido]succinate + ADP + H+ + Phosphate  (cytosol)
   Genes: WP_056848895.1

25. YUMP synthetase
   Alpha-D-Ribose 5-phosphate + Uracil <=> H2O + Pseudouridine 5 phosphate  (cytosol)
   Genes: WP_056851537.1 or (WP_056848494.1 and WP_056851406.1) or (WP_056849270.1 and WP_056851537.1)

Genes: WP_056849979.1, WP_056851416.1, WP_056851800.1, WP_056848090.1, WP_056851436.1, WP_056848918.1, WP_056849553.1, WP_056849601.1, WP_056851104.1, WP_056851346.1, WP_056849472.1, WP_056851148.1, WP_056848300.1, WP_056849393.1, WP_056849398.1, WP_056849252.1, WP_056850281.1, WP_056850293.1, WP_056849740.1, WP_056851231.1, WP_056849879.1, WP_056848895.1, WP_056849883.1, WP_056850904.1, WP_056851537.1, WP_056848494.1, WP_056851406.1, WP_056849270.1

Subsystem: Purine and Pyrimidine Biosynthesis